Citric acid cycle in an organism or community that the file does not name
Subsystem of panAcinetobacter_radioresistens (opencobra/cobratoolbox), a genome-scale metabolic model of an organism or community that the file does not name. It holds 22 reactions and 26 genes.

reaction | equation | compartment | EC | gene rule | PMID
Aconitase | Citrate <=> Isocitrate | cytosol | 4.2.1.3 | 1217674.3.peg.1113 or 1217674.3.peg.421 | -
aconitase (half-reaction B, Isocitrate hydro-lyase) | cis-Aconitate + H2O <=> Isocitrate | cytosol | 4.2.1.3 | g.31202.CDS.796 or (g.31202.CDS.1130 and g.31202.CDS.796) | -
Isocitrate Dehydrogenase (NADP) | Isocitrate + NADP+ => 2-Oxoglutarate + CO2 + NADPH | cytosol | - | 1217674.3.peg.598 or 1217674.3.peg.601 | -
2-oxoglutarate dehydrogenase | 2-Oxoglutarate + H+ + Thiamine diphosphate => 3-Carboxy-1-hydroxypropyl-ThPP + CO2 | cytosol | - | g.31202.CDS.627 | -
3-Carboxy-1-hydroxypropyl-ThPP:lipoamide | 3-Carboxy-1-hydroxypropyl-ThPP + lipoamide <=> S-Succinyldihydrolipoamide + Thiamine diphosphate | cytosol | - | g.31202.CDS.627 | -
Isocitrate lyase | Isocitrate => glyoxylate + Succinate | cytosol | 4.1.3.1 | 1217674.3.peg.2332 | -
succinate dehydrogenase | FAD + Succinate <=> FADH2 + Fumarate | cytosol | 1.3.5.1 | g.31202.CDS.677 or g.31202.CDS.150 or (g.31202.CDS.733 and unknown gene and g.31202.CDS.540) | -
fumarate reductase | Fumarate + Menaquinol 8 => Menaquinone 8 + Succinate | cytosol | - | 1217674.3.peg.852 and 1217674.3.peg.853 and 1217674.3.peg.854 and 1217674.3.peg.855 | -
succinate dehydrogenase (irreversible) (menaquinone8) | Menaquinone 8 + Succinate => Fumarate + Menaquinol 8 | cytosol | - | 1217674.3.peg.852 and 1217674.3.peg.853 and 1217674.3.peg.854 and 1217674.3.peg.855 | -
fumarate reductase | 2-Demethylmenaquinol 8 + Fumarate => 2-Demethylmenaquinone 8 + Succinate | cytosol | 1.3.99.1 | 1217674.3.peg.852 and 1217674.3.peg.853 and 1217674.3.peg.854 and 1217674.3.peg.855 | -
succinate dehydrogenase (irreversible) | Ubiquinone-8 + Succinate => Fumarate + Ubiquinol-8 | cytosol | - | 1217674.3.peg.852 and 1217674.3.peg.853 and 1217674.3.peg.854 and 1217674.3.peg.855 | -
fumarate reductase | Fumarate + Ubiquinol-8 => Ubiquinone-8 + Succinate | cytosol | - | - | -
succinyl-CoA synthetase (ADP-forming) | ATP + CoA + Succinate <=> ADP + phosphate + Succinyl-CoA | cytosol | 6.2.1.5 | 1217674.3.peg.847 or 1217674.3.peg.848 | -
succinyl-CoA:enzyme N6-(dihydrolipoyl)lysine S-succinyltransferase, irreversible | dihydrolipoamide + Succinyl-CoA => S-Succinyldihydrolipoamide + CoA | cytosol | - | g.31202.CDS.186 | -
Fumarase | Fumarate + H2O <=> L-malate | cytosol | 4.2.1.2 | 1217674.3.peg.1180 or 1217674.3.peg.236 | -
Malate Dehydrogenase | L-malate + NAD+ <=> H+ + NADH + Oxaloacetate | cytosol | 1.1.1.299, 1.1.1.37 | 1217674.3.peg.2002 | -
ITP oxaloacetate carboxy lyase adding ITP phosphoenolpyruvate forming, irreversible | ITP(3-) + Oxaloacetate => CO2 + IDP(3-) + Phosphoenolpyruvate | cytosol | - | g.31202.CDS.2749 | -
Oxaloacetate synthase, reversible | Citrate + CoA + H+ <=> Acetyl-CoA + H2O + Oxaloacetate | cytosol | - | 1217674.3.peg.856 | -
malic enzyme (NAD) | L-malate + NAD+ => CO2 + NADH + Pyruvate | cytosol | 1.1.1.38, 1.1.1.39 | g.31202.CDS.975 | -
aconitase (half-reaction A, Citrate hydro-lyase) | Citrate <=> cis-Aconitate + H2O | cytosol | 4.2.1.3 | g.31202.CDS.796 or (g.31202.CDS.796 and g.31202.CDS.1130) | -
Citrate Lyase | Citrate => Acetate + Oxaloacetate | cytosol | 4.1.3.6 | g.31202.CDS.11 | -
succinate dehyrdogenase | FADH2 + Ubiquinone-8 <=> FAD + Ubiquinol-8 | cytosol | - | (g.31202.CDS.540 and g.31202.CDS.733) or g.31202.CDS.677 or g.31202.CDS.150 | -

Genes: g.31202.CDS.627, 1217674.3.peg.1113, 1217674.3.peg.421, g.31202.CDS.796, g.31202.CDS.1130, g.31202.CDS.11, 1217674.3.peg.852, 1217674.3.peg.853, 1217674.3.peg.854, 1217674.3.peg.855, 1217674.3.peg.1180, 1217674.3.peg.236, 1217674.3.peg.598, 1217674.3.peg.601, 1217674.3.peg.2332, 1217674.3.peg.2002, g.31202.CDS.975, g.31202.CDS.2749, 1217674.3.peg.856, g.31202.CDS.677, g.31202.CDS.150, g.31202.CDS.733, g.31202.CDS.540, 1217674.3.peg.847, 1217674.3.peg.848, g.31202.CDS.186